Cardiolipin Biosynthesis CL(18:4(6Z,9Z,12Z,15Z)/18:2(9Z,12Z)/20:5(5Z,8Z,11Z,14Z,17Z)/14:0) (SMP0660550)

Organism: Rattus norvegicus
Category: Metabolite Pathway / Metabolic

Summary:
Cardiolipin (CL) is an important component of the inner mitochondrial membrane where it constitutes about 20% of the total lipid composition. It is essential for the optimal function of numerous enzymes that are involved in mitochondrial energy metabolism (Wikipedia). Cardiolipin biosynthesis occurs mainly in the mitochondria, but there also exists an alternative synthesis route for CDP-diacylglycerol that takes place in the endoplasmic reticulum. This second route may supplement this pathway. All membrane-localized enzymes are coloured dark green in the image. First, dihydroxyacetone phosphate (or glycerone phosphate) from glycolysis is used by the cytosolic enzyme glycerol-3-phosphate dehydrogenase [NAD(+)] to synthesize sn-glycerol 3-phosphate. Second, the mitochondrial outer membrane enzyme glycerol-3-phosphate acyltransferase esterifies an acyl-group to the sn-1 position of sn-glycerol 3-phosphate to form 1-acyl-sn-glycerol 3-phosphate (lysophosphatidic acid or LPA). Third, the enzyme 1-acyl-sn-glycerol-3-phosphate acyltransferase converts LPA into phosphatidic acid (PA or 1,2-diacyl-sn-glycerol 3-phosphate) by esterifying an acyl-group to the sn-2 position of the glycerol backbone. PA is then transferred to the inner mitochondrial membrane to continue cardiolipin synthesis. Fourth, magnesium-dependent phosphatidate cytidylyltransferase catalyzes the conversion of PA into CDP-diacylglycerol. Fifth, CDP-diacylglycerol--glycerol-3-phosphate 3-phosphatidyltransferase synthesizes phosphatidylglycerophosphate (PGP). Sixth, phosphatidylglycerophosphatase and protein-tyrosine phosphatase dephosphorylates PGP to form phosphatidylglycerol (PG). Last, cardiolipin synthase catalyzes the synthesis of cardiolipin by transferring a phosphatidyl group from a second CDP-diacylglycerol to PG. It requires a divalent metal cation cofactor.

References:
PMID 15057822, PMID 22673903, PMID 15489334, PMID 15632090